Carbon fixation in photosynthetic organisms - Cutibacterium acnes KCOM 1861 (= ChDC B594)
KEGG pathway cacn00710
Organism: Cutibacterium acnes KCOM 1861 (= ChDC B594) (Prokaryotes > Bacteria > Actinomycetota > Cutibacterium)
Projected from a reference pathway through KEGG orthologs, so not all of it need apply to this organism.
Class: Metabolism > Energy metabolism

Reductive pentose phosphate cycle (Calvin cycle) (module M00165, partly present):
Step 1: CO2 + D-Ribulose 1,5-bisphosphate => 3-Phospho-D-glycerate. Reaction R00024. No gene is listed for this step.
Step 2: 3-Phospho-D-glycerate => 3-Phospho-D-glyceroyl phosphate. ATP + 3-Phospho-D-glycerate <=> ADP + 3-Phospho-D-glyceroyl phosphate (R01512, EC 2.7.2.3). Catalysed by phosphoglycerate kinase: pgk (RN83_04625).
Step 3: 3-Phospho-D-glyceroyl phosphate => D-Glyceraldehyde 3-phosphate. D-Glyceraldehyde 3-phosphate + Orthophosphate + NAD+ <=> 3-Phospho-D-glyceroyl phosphate + NADH + H+ (R01061, EC 1.2.1.12). Catalysed by glyceraldehyde 3-phosphate dehydrogenase (phosphorylating): RN83_04620.
Step 4: D-Glyceraldehyde 3-phosphate <=> Glycerone phosphate (R01015, EC 5.3.1.1). Catalysed by triosephosphate isomerase (TIM): RN83_04630.
Step 5: D-Glyceraldehyde 3-phosphate + Glycerone phosphate => D-Fructose 1,6-bisphosphate. D-Fructose 1,6-bisphosphate <=> Glycerone phosphate + D-Glyceraldehyde 3-phosphate (R01068, EC 4.1.2.13). Catalysed by fructose-bisphosphate aldolase, class I: RN83_10430; fructose-bisphosphate aldolase, class II: RN83_10370.
Step 6: D-Fructose 1,6-bisphosphate => D-Fructose 6-phosphate. Reaction R00762. No gene is listed for this step.
Step 7: D-Fructose 6-phosphate + D-Glyceraldehyde 3-phosphate <=> D-Erythrose 4-phosphate + D-Xylulose 5-phosphate (R01067, EC 2.2.1.1). Catalysed by transketolase: RN83_00210.
Step 8: D-Erythrose 4-phosphate + Glycerone phosphate => Sedoheptulose 1,7-bisphosphate. Sedoheptulose 1,7-bisphosphate <=> Glycerone phosphate + D-Erythrose 4-phosphate (R01829, EC 4.1.2.13). Catalysed by fructose-bisphosphate aldolase, class I: RN83_10430; fructose-bisphosphate aldolase, class II: RN83_10370.
Step 9: From the product of step 7: D-Erythrose 4-phosphate + D-Fructose 6-phosphate => Sedoheptulose 7-phosphate + D-Glyceraldehyde 3-phosphate. Sedoheptulose 7-phosphate + D-Glyceraldehyde 3-phosphate <=> D-Erythrose 4-phosphate + D-Fructose 6-phosphate (R08575, EC 2.2.1.2). Catalysed by transaldolase: RN83_02760.
Step 10: From the product of step 8: Sedoheptulose 1,7-bisphosphate => Sedoheptulose 7-phosphate. Reaction R01845. No gene is listed for this step.
Step 11: Sedoheptulose 7-phosphate + D-Glyceraldehyde 3-phosphate <=> D-Ribose 5-phosphate + D-Xylulose 5-phosphate (R01641, EC 2.2.1.1). Catalysed by transketolase: RN83_00210.
Step 12: D-Ribose 5-phosphate <=> D-Ribulose 5-phosphate (R01056, EC 5.3.1.6). Catalysed by ribose 5-phosphate isomerase B: RN83_00240, RN83_08390.
Step 13: From the product of step 11: D-Xylulose 5-phosphate => D-Ribulose 5-phosphate. D-Ribulose 5-phosphate <=> D-Xylulose 5-phosphate (R01529, EC 5.1.3.1). Catalysed by ribulose-phosphate 3-epimerase: RN83_06370.
Step 14: D-Ribulose 5-phosphate => D-Ribulose 1,5-bisphosphate. Reaction R01523. No gene is listed for this step.

Further reactions:
- Oxaloacetate => (S)-Malate. (S)-Malate + NAD+ <=> Oxaloacetate + NADH + H+ (R00342, EC 1.1.1.37). Catalysed by malate dehydrogenase: RN83_09025.
- Pyruvate => Phosphoenolpyruvate. ATP + Pyruvate + Orthophosphate <=> AMP + Phosphoenolpyruvate + Diphosphate (R00206, EC 2.7.9.1). Catalysed by pyruvate, orthophosphate dikinase: RN83_10540.
